One subsystem of AGORA 1.03 Clostridium symbiosum WAL-14673, a genome-scale metabolic model of Clostridium symbiosum WAL-14673: 9 reactions and 12 genes.

1. 4-aminobutyrate transaminase, EC 2.6.1.19
   4-Aminobutanoate + 2-Oxoglutarate -> L-glutamate(1-) + Succinic semialdehyde  (cytosol)

2. Glutamine Synthetase, EC 6.3.1.2
   ATP + L-glutamate(1-) + Ammonium -> ADP + L-glutamine + H+ + phosphate  (cytosol)
   Genes: 742741.3.peg.1522 or 742741.3.peg.2057 or 742741.3.peg.2734 or 742741.3.peg.781

3. glutaminase, EC 1.4.1.13, 1.4.7.1, 3.5.1.2
   L-glutamine + H2O -> L-glutamate(1-) + Ammonium  (cytosol)
   Genes: 742741.3.peg.2108 or 742741.3.peg.748

4. glutamate dehydrogenase (NAD), EC 1.4.1.2, 1.4.1.3, 1.4.1.4
   L-glutamate(1-) + H2O + NAD+ -> 2-Oxoglutarate + H+ + NADH + Ammonium  (cytosol)

5. D-alanine transaminase, EC 2.6.1.21
   2-Oxoglutarate + D-alanine <-> D-Glutamate + pyruvate  (cytosol)
   Genes: 742741.3.peg.2322

6. glutamate racemase, EC 5.1.1.3
   D-Glutamate <-> L-glutamate(1-)  (cytosol)
   Genes: 742741.3.peg.512

7. glutamate dehydrogenase (NADP), EC 1.4.1.13, 1.4.1.3, 1.4.1.4
   L-glutamate(1-) + H2O + NADP+ <-> 2-Oxoglutarate + H+ + NADPH + Ammonium  (cytosol)
   Genes: 742741.3.peg.3734 or 742741.3.peg.3780 or 742741.3.peg.709

8. L-Glutamate:NADP+ oxidoreductase (transaminating)
   2 L-glutamate(1-) + NADP+ <-> 2-Oxoglutarate + L-glutamine + H+ + NADPH  (cytosol)
   Genes: 742741.3.peg.2173

9. glutamate synthase (NADPH), EC 1.4.1.13
   2-Oxoglutarate + L-glutamine + H+ + NADPH -> 2 L-glutamate(1-) + NADP+  (cytosol)
   Genes: 742741.3.peg.2173

Genes: 742741.3.peg.2322, 742741.3.peg.1522, 742741.3.peg.2057, 742741.3.peg.2734, 742741.3.peg.781, 742741.3.peg.3734, 742741.3.peg.3780, 742741.3.peg.709, 742741.3.peg.2108, 742741.3.peg.748, 742741.3.peg.2173, 742741.3.peg.512

Subsystem: Glutamate metabolism